agita_genomic (mishakula-group/Dechloromonas_agitata_GSM): L-leucine biosynthesis
Organism: an organism or community that the file does not name
10 reactions and 8 genes.

1. (2R,3S)-3-methylmalate:NAD+ oxidoreductase, EC 1.1.1.85
   NAD-c0 + D-erythro-3-Methylmalate-c0 -> CO2-c0 + NADH-c0 + 2-Oxobutyrate-c0  (cytosol)
   Genes: NZ_KI912532_1_104823_103774 or NZ_KI912532_1_2012443_2011376

2. 3-Isopropylmalate:NAD+ oxidoreductase, EC 1.1.1.85
   NAD-c0 + 3-Isopropylmalate-c0 <-> H+-c0 + NADH-c0 + 2-isopropyl-3-oxosuccinate-c0  (cytosol)
   Genes: NZ_KI912532_1_104823_103774 or NZ_KI912532_1_2012443_2011376

3. L-Leucine:2-oxoglutarate aminotransferase, EC 2.6.1.42
   2-Oxoglutarate-c0 + L-Leucine-c0 <-> L-Glutamate-c0 + 4MOP-c0  (cytosol)
   Genes: NZ_KI912532_1_1054905_1054018 or NZ_KI912532_1_3609769_3610662

4. L-Valine:2-oxoglutarate aminotransferase, EC 2.6.1.42
   2-Oxoglutarate-c0 + L-Valine-c0 <-> L-Glutamate-c0 + 3-Methyl-2-oxobutanoate-c0  (cytosol)
   Genes: NZ_KI912532_1_1054905_1054018 or NZ_KI912532_1_3609769_3610662

5. acetyl-CoA:3-methyl-2-oxobutanoate C-acetyltransferase (thioester-hydrolysing, carboxymethyl-forming), EC 2.3.3.13, 4.1.3.12
   H2O-c0 + Acetyl-CoA-c0 + 3-Methyl-2-oxobutanoate-c0 -> H+-c0 + CoA-c0 + 2-Isopropylmalate-c0  (cytosol)
   Genes: NZ_KI912532_1_3442130_3440601 or NZ_KI912532_1_367430_369079

6. 2-Isopropylmalate hydro-lyase, EC 4.2.1.33
   2-Isopropylmalate-c0 <-> H2O-c0 + 2-Isopropylmaleate-c0  (cytosol)
   Genes: NZ_KI912532_1_105474_104836 and NZ_KI912532_1_107105_105714

7. 3-Isopropylmalate hydro-lyase, EC 4.2.1.33
   3-Isopropylmalate-c0 <-> H2O-c0 + 2-Isopropylmaleate-c0  (cytosol)
   Genes: NZ_KI912532_1_105474_104836 and NZ_KI912532_1_107105_105714

8. 3-isopropylmalate dehydratase, EC 4.2.1.33
   2-Isopropylmalate-c0 <-> 3-Isopropylmalate-c0  (cytosol)
   Genes: NZ_KI912532_1_105474_104836 and NZ_KI912532_1_107105_105714

9. 3-isopropylmalate dehydrogenase, EC 1.1.1.85
   NAD-c0 + 3-Isopropylmalate-c0 -> CO2-c0 + NADH-c0 + 4MOP-c0  (cytosol)
   Genes: NZ_KI912532_1_104823_103774 or NZ_KI912532_1_2012443_2011376

10. L-Isoleucine:2-oxoglutarate aminotransferase, EC 2.6.1.42
   2-Oxoglutarate-c0 + L-Isoleucine-c0 <-> L-Glutamate-c0 + 3MOP-c0  (cytosol)
   Genes: NZ_KI912532_1_1054905_1054018 or NZ_KI912532_1_3609769_3610662

Genes: NZ_KI912532_1_104823_103774, NZ_KI912532_1_2012443_2011376, NZ_KI912532_1_1054905_1054018, NZ_KI912532_1_3609769_3610662, NZ_KI912532_1_3442130_3440601, NZ_KI912532_1_367430_369079, NZ_KI912532_1_105474_104836, NZ_KI912532_1_107105_105714